A KEGG organism pathway
Organism: Streptomyces sp. JL1001 (Prokaryotes > Bacteria > Actinomycetota > Streptomyces)
Projected from a reference pathway through KEGG orthologs, so not all of it need apply to this organism.
Only part of this genome's gene assignments is listed here.

[Reactions]
  Pyruvate => (S)-2-Acetolactate. (S)-2-Acetolactate + CO2 <=> 2 Pyruvate (R00226, EC 2.2.1.6). Catalysed by acetolactate synthase I/III small subunit: ilvN (R1Y80_26995).
  2-Oxobutanoate => (S)-2-Aceto-2-hydroxybutanoate. Pyruvate + 2-Oxobutanoate <=> (S)-2-Aceto-2-hydroxybutanoate + CO2 (R08648, EC 2.2.1.6). Catalysed by acetolactate synthase I/III small subunit: ilvN.
  L-Threonine => 2-Oxobutanoate. L-Threonine <=> 2-Oxobutanoate + Ammonia (R00996, EC 4.3.1.19). Catalysed by threonine dehydratase: ilvA (R1Y80_23935).
  (R)-2-Methylmalate => 2-Methylmaleate. (R)-2-Methylmalate <=> 2-Methylmaleate + H2O (R03896, EC 4.2.1.35). Catalysed by 3-isopropylmalate/(R)-2-methylmalate dehydratase small subunit: leuD (R1Y80_27430).
  2-Methylmaleate => D-erythro-3-Methylmalate. 2-Methylmaleate + H2O <=> D-erythro-3-Methylmalate (R03898, EC 4.2.1.35). Catalysed by 3-isopropylmalate/(R)-2-methylmalate dehydratase small subunit: leuD.
  alpha-Isopropylmalate <=> 2-Isopropylmaleate. alpha-Isopropylmalate <=> 2-Isopropylmaleate + H2O (R03968, EC 4.2.1.33). Catalysed by 3-isopropylmalate/(R)-2-methylmalate dehydratase small subunit: leuD.
  (2R,3S)-3-Isopropylmalate <=> 2-Isopropylmaleate. (2R,3S)-3-Isopropylmalate <=> 2-Isopropylmaleate + H2O (R04001, EC 4.2.1.33). Catalysed by 3-isopropylmalate/(R)-2-methylmalate dehydratase small subunit: leuD.

The pathway described above: Valine, leucine and isoleucine biosynthesis - Streptomyces sp. JL1001
KEGG pathway stpj00290
Class: Metabolism > Amino acid metabolism

[Modules complete in this genome]
  Isoleucine biosynthesis, threonine => 2-oxobutanoate => isoleucine (M00570)
